One subsystem of iYL1228 strain model KP6974, a genome-scale metabolic model of Klebsiella pneumoniae strain KP6974: 17 reactions and 20 genes.

1. Aspartate kinase, EC 2.7.2.4
   L-Aspartate + ATP C10H12N5O13P3 <=> 4-Phospho-L-aspartate + ADP C10H12N5O10P2  (cytosol)
   Genes: lysC or thrA or metL

2. Aspartate-semialdehyde dehydrogenase, EC 1.2.1.11
   L-Aspartate 4-semialdehyde + NADP+ + Phosphate <=> 4-Phospho-L-aspartate + H+ + NADPH  (cytosol)
   Genes: asd

3. L-allo-threonine dehydrogenase, EC 1.1.1.381
   L-Allo-threonine + NADP+ <=> L-2-Amino-3-oxobutanoate + H+ + NADPH  (cytosol)
   Genes: ydfG

4. Homoserine dehydrogenase (NADPH), EC 1.1.1.3
   L-Homoserine + NADP+ <=> L-Aspartate 4-semialdehyde + H+ + NADPH  (cytosol)
   Genes: metL or thrA

5. Dihydrodipicolinate synthase
   L-Aspartate 4-semialdehyde + Pyruvate => 2,3-Dihydrodipicolinate + 2 H2O + H+  (cytosol)
   Genes: dapA

6. Dihydrodipicolinate reductase (NADPH), EC 1.3.1.26
   2,3-Dihydrodipicolinate + H+ + NADPH => NADP+ + 2,3,4,5-Tetrahydrodipicolinate  (cytosol)
   Genes: dapB

7. Tetrahydrodipicolinate succinylase, EC 2.3.1.117
   H2O + Succinyl-CoA + 2,3,4,5-Tetrahydrodipicolinate => CoA + N-Succinyl-2-L-amino-6-oxoheptanedioate  (cytosol)
   Genes: dapD

8. Succinyldiaminopimelate transaminase, EC 2.6.1.17
   2-Oxoglutarate + N-Succinyl-LL-2,6-diaminoheptanedioate <=> L-Glutamate + N-Succinyl-2-L-amino-6-oxoheptanedioate  (cytosol)
   Genes: argD or KPN_01493 or argD

9. Homoserine kinase, EC 2.7.1.39
   ATP C10H12N5O13P3 + L-Homoserine => ADP C10H12N5O10P2 + H+ + O-Phospho-L-homoserine  (cytosol)
   Genes: thrB

10. Threonine synthase, EC 4.2.3.1
   H2O + O-Phospho-L-homoserine => Phosphate + L-Threonine  (cytosol)
   Genes: thrC

11. Threonine aldolase, EC 4.1.2.48, 4.1.2.5
   L-Threonine => Acetaldehyde + Glycine  (cytosol)
   Genes: glyA or ltaE

12. Phospho-L-threonine phosphatase (periplasmic), EC 3.1.3
   H2O + L-Threonine O-3-phosphate => Phosphate + L-Threonine  (periplasm)
   Genes: aphA

13. Succinyl-diaminopimelate desuccinylase, EC 3.5.1.18
   H2O + N-Succinyl-LL-2,6-diaminoheptanedioate => LL-2,6-Diaminoheptanedioate + Succinate  (cytosol)
   Genes: dapE

14. Diaminopimelate epimerase, EC 5.1.1.7
   LL-2,6-Diaminoheptanedioate <=> Meso-2,6-Diaminoheptanedioate  (cytosol)
   Genes: dapF

15. Diaminopimelate decarboxylase, EC 4.1.1.20
   Meso-2,6-Diaminoheptanedioate + H+ => CO2 + L-Lysine  (cytosol)
   Genes: lysA

16. Lysine decarboxylase, EC 4.1.1.18
   H+ + L-Lysine => 1,5-Diaminopentane + CO2  (cytosol)
   Genes: cadA or ldcC

17. L-allo-Threonine Aldolase
   L-Allo-threonine => Acetaldehyde + Glycine  (cytosol)
   Genes: ltaE or glyA

Genes: asd, lysC, thrA, metL, ydfG, lysA, dapF, dapB, dapA, thrB, cadA, ldcC, aphA, dapE, argD, KPN_01493, dapD, ltaE, glyA, thrC

Subsystem: Threonine and Lysine Metabolism